S79_minglc_871_04-11-2021 (andreas-wagner-uzh/community-assembly-2022): Phenylalanine metabolism
Organism: an organism or community that the file does not name
12 reactions.
The model file names no subsystems; reactions are grouped by the subsystem or pathway that their identifiers have in BiGG, VMH, KEGG or MetaCyc, so a group may be only a fragment of its pathway.

1. benzoate,NADPH:oxygen oxidoreductase (2-hydroxylating) (R08838)
   NADPH + O2 + H+ + Benzoate → H2O + NADP + SALC  (cytosol)

2. Phenethylamine:oxygen oxidoreductase (deaminating) (R02613)
   H2O + O2 + peamn ⇌ NH3 + H2O2 + pacald  (cytosol)

3. 3-phenylpropanoate,NADH:oxygen oxidoreductase (2,3-hydroxylating) (R06782)
   NADH + O2 + H+ + Phenylpropanoate → NAD + cis-3-(3-carboxyethyl)-3,5-cyclohexadiene-1,2-diol  (cytosol)

4. 2-phenylacetamide amidohydrolase (R02540)
   H2O + 2-Phenylacetamide → NH3 + pac  (cytosol)

5. 3-hydroxy-3-(4-hydroxy-3-methoxyphenyl)propionyl-CoA:vanillin lyase (R05773)
   4-Hydroxy-3-methoxyphenyl-beta-hydroxypropionyl-CoA ⇌ Acetyl-CoA + Vanillin  (cytosol)

6. Phenyllactate:NAD+ oxidoreductase (R01370)
   NAD + PLCT ⇌ NADH + H+ + phpyr  (cytosol)

7. L-Phenylalanine(L-histidine):pyruvate aminotransferase (R00692)
   Pyruvate + L-Phenylalanine ⇌ L-Alanine + phpyr  (cytosol)

8. rxn00970 (R01308)
   2 H2O + NAD + 4-Coumarate → NADH + Acetate + H+ + 4hbz  (cytosol)

9. Phenylglyoxylate:NAD+ oxidoreductase (R02450)
   NAD + CoA + Benzoylformate → NADH + CO2 + H+ + Benzoyl-CoA  (cytosol)

10. (3S)-3-hydroxyacyl-CoA hydro-lyase (R06942)
   H2O + 23dhacoa → 3hadpcoa  (cytosol)

11. L-Phenylalanine ammonia-lyase (R00697)
   L-Phenylalanine → NH3 + cinnm  (cytosol)

12. trans-Cinnamate,NADPH:oxygen oxidoreductase (2-hydroxylating) (R02254)
   NADPH + O2 + H+ + cinnm → H2O + NADP + trans-2-Hydroxycinnamate  (cytosol)